# Riboflavin metabolism - Chlamydia psittaci C19/98
KEGG pathway chc00740
Organism: Chlamydia psittaci C19/98 (Prokaryotes > Bacteria > Chlamydiota > Chlamydia)
Genes are placed on KEGG's reference pathway by orthology. The organism may not use every step.
Class: Metabolism > Metabolism of cofactors and vitamins

Riboflavin biosynthesis, plants and bacteria, GTP => riboflavin/FMN/FAD (module M00125, partly present)
1) GTP => 2,5-Diamino-6-(5-phospho-D-ribosylamino)pyrimidin-4(3H)-one. GTP + 4 H2O <=> Formate + 2,5-Diamino-6-(5-phospho-D-ribosylamino)pyrimidin-4(3H)-one + 2 Orthophosphate (R00425, EC 3.5.4.25). Catalysed by 3,4-dihydroxy 2-butanone 4-phosphate synthase / GTP cyclohydrolase II: ribB (CPS0C_0967).
2) 2,5-Diamino-6-(5-phospho-D-ribosylamino)pyrimidin-4(3H)-one => 5-Amino-6-(5'-phosphoribosylamino)uracil. 2,5-Diamino-6-(5-phospho-D-ribosylamino)pyrimidin-4(3H)-one + H2O <=> 5-Amino-6-(5'-phosphoribosylamino)uracil + Ammonia (R03459, EC 3.5.4.26). Catalysed by diaminohydroxyphosphoribosylaminopyrimidine deaminase / 5-amino-6-(5-phosphoribosylamino)uracil reductase: ribD (CPS0C_0968).
3) 5-Amino-6-(5'-phosphoribosylamino)uracil => 5-Amino-6-(5'-phospho-D-ribitylamino)uracil. 5-Amino-6-(5'-phospho-D-ribitylamino)uracil + NADP+ <=> 5-Amino-6-(5'-phosphoribosylamino)uracil + NADPH + H+ (R03458, EC 1.1.1.193). Catalysed by diaminohydroxyphosphoribosylaminopyrimidine deaminase / 5-amino-6-(5-phosphoribosylamino)uracil reductase: ribD.
4) 5-Amino-6-(5'-phospho-D-ribitylamino)uracil => 5-Amino-6-(1-D-ribitylamino)uracil. Reaction R07280. No gene is listed for this step.
5) New starting compound: D-Ribulose 5-phosphate => L-3,4-Dihydroxybutan-2-one 4-phosphate. D-Ribulose 5-phosphate <=> L-3,4-Dihydroxybutan-2-one 4-phosphate + Formate (R07281, EC 4.1.99.12). Catalysed by 3,4-dihydroxy 2-butanone 4-phosphate synthase / GTP cyclohydrolase II: ribB.
6) 5-Amino-6-(1-D-ribitylamino)uracil + L-3,4-Dihydroxybutan-2-one 4-phosphate => 6,7-Dimethyl-8-(D-ribityl)lumazine. 5-Amino-6-(1-D-ribitylamino)uracil + L-3,4-Dihydroxybutan-2-one 4-phosphate <=> 6,7-Dimethyl-8-(D-ribityl)lumazine + 2 H2O + Orthophosphate (R04457, EC 2.5.1.78). Catalysed by 6,7-dimethyl-8-ribityllumazine synthase: ribH (CPS0C_0966).
7) 6,7-Dimethyl-8-(D-ribityl)lumazine => Riboflavin. 2 6,7-Dimethyl-8-(D-ribityl)lumazine <=> Riboflavin + 5-Amino-6-(1-D-ribitylamino)uracil (R00066, EC 2.5.1.9). Catalysed by riboflavin synthase: ribE (CPS0C_0243).
8) Riboflavin => FMN. ATP + Riboflavin <=> ADP + FMN (R00549, EC 2.7.1.26). Catalysed by riboflavin kinase / FMN adenylyltransferase: ribF (CPS0C_0510).
9) FMN => FAD. ATP + FMN <=> Diphosphate + FAD (R00161, EC 2.7.7.2). Catalysed by riboflavin kinase / FMN adenylyltransferase: ribF.

Further reactions
* Dimethylallyl phosphate + Reduced FMN => Prenylated FMNH2. Dimethylallyl phosphate + Reduced FMN <=> Prenylated FMNH2 + Orthophosphate (R11225, EC 2.5.1.129). Catalysed by flavin prenyltransferase: CPS0C_0569.
* Prenol => Dimethylallyl phosphate. Prenol + ATP <=> Dimethylallyl phosphate + ADP (R12897, EC 2.7.1.-). Catalysed by hydroxyethylthiazole kinase: CPS0C_0234.
